One subsystem of model (nauvalrajwaa/GSMM_builder), a genome-scale metabolic model of Escherichia coli str. K-12 substr. MG1655: 15 reactions and 25 genes.
The model file names no subsystems; reactions are grouped by the subsystem or pathway that their identifiers have in BiGG, VMH, KEGG or MetaCyc, so a group may be only a fragment of its pathway.

reaction | equation | compartment | EC | gene rule | PMID
Oxoglutarate dehydrogenase (dihydrolipoamide S-succinyltransferase) | CoA + S Succinyldihydrolipoamide => Dihydrolipoamide + Succinyl-CoA | cytosol | 2.3.1.61 | - | -
Succinyl-CoA synthetase (ADP-forming) | ATP + CoA + Succinate <=> ADP + Phosphate + Succinyl-CoA | cytosol | 6.2.1.5 | yahF or (sucC and sucD) | -
Fumarate reductase | 2-Demethylmenaquinol 8 + Fumarate => 2-Demethylmenaquinone 8 + Succinate | cytosol | 1.3.99.1 | (frdD and frdB and frdA) or (frdD and frdC and frdB and frdA) | -
Fumarase | Fumarate + H2O <=> L-Malate | cytosol | 4.2.1.2 | fumC or fumA or fumB | -
Malate dehydrogenase | L-Malate + NAD+ <=> H+ + NADH + Oxaloacetate | cytosol | 1.1.1.299, 1.1.1.37 | cas3 or mdh | -
Citrate synthase | Acetyl-CoA + H2O + Oxaloacetate => Citrate + CoA + H+ | cytosol | 2.3.3.1, 2.3.3.16, 2.3.3.3 | gltA | -
Aconitate hydratase | Citrate <=> Isocitrate | cytosol | 4.2.1.3 | ybhJ | -
Aconitase (half-reaction B, Isocitrate hydro-lyase) | Cis-Aconitate + H2O <=> Isocitrate | cytosol | 4.2.1.3 | acnB or ybhJ or acnA | -
Isocitrate dehydrogenase (NADP) | Isocitrate + NADP+ <=> 2-Oxoglutarate + CO2 + NADPH | cytosol | 1.1.1.42 | icd | -
2-Oxogluterate dehydrogenase | 2-Oxoglutarate + CoA + NAD+ => CO2 + NADH + Succinyl-CoA | cytosol | 1.2.1.52, 1.2.4.2, 1.8.1.4, 2.3.1.61 | lpd or (lpd and sucA and sucB) | -
Aconitase (half-reaction A, Citrate hydro-lyase) | Citrate <=> Cis-Aconitate + H2O | cytosol | 4.2.1.3 | acnB or ybhJ or acnA | -
Citrate lyase | Citrate => Acetate + Oxaloacetate | cytosol | 4.1.3.6 | citE or (citF and citE and citD) or (citX and citF and citE and citD) | -
Malate dehydrogenase (ubiquinone 8 as acceptor) | L-Malate + Ubiquinone-8 => Oxaloacetate + Ubiquinol-8 | cytosol | - | mqo | -
Malate dehydrogenase (menaquinone 8 as acceptor) | L-Malate + Menaquinone 8 => Menaquinol 8 + Oxaloacetate | cytosol | - | mqo | -
Fumarate reductase | Fumarate + Menaquinol 8 => Menaquinone 8 + Succinate | cytosol | - | (frdD and frdB and frdA) or (frdD and frdC and frdB and frdA) | -

Genes: ybhJ, acnB, acnA, lpd, sucA, sucB, citE, citF, citD, citX, gltA, frdD, frdB, frdA, frdC, fumC, fumA, fumB, icd, cas3, mdh, mqo, yahF, sucC, sucD

Subsystem: Citric Acid Cycle